Pathway: Fatty acid metabolism - Candidatus Kinetoplastidibacterium kentomonadis
KEGG pathway kso01212
Organism: Candidatus Kinetoplastidibacterium kentomonadis (Prokaryotes > Bacteria > Betaproteobacteria > Kinetoplastidibacterium)
Projected from a reference pathway through KEGG orthologs, so not all of it need apply to this organism.
Class: Pathway map

Reactions:
Acetyl-CoA => Malonyl-CoA. ATP + Acetyl-CoA + HCO3- <=> ADP + Orthophosphate + Malonyl-CoA (R00742, EC 6.4.1.2). Catalysed by acetyl-CoA carboxylase carboxyl transferase subunit alpha: accA (CKSOR_00166); acetyl-CoA carboxylase carboxyl transferase subunit beta: accD (CKSOR_00452).
